Exchange and demand reactions in an organism or community that the file does not name
Subsystem of bin77.mdl (vicru93/Community-scale-metabolic-modelling-in-AD), a genome-scale metabolic model of an organism or community that the file does not name. It holds 103 reactions.

Boundary reactions, extracellular space, both ways: Mn2+; H2S2O3; L-Isoleucine; Ni2+; Ala-Leu; Fe-enterochlin; CoA; CO2; K+; Ca2+; Formate; BET; Gly-Leu; Ornithine; Riboflavin; N-Acetyl-D-glucosamine; Gly-Phe; Succinate; D-Mannitol; S-Adenosyl-L-methionine; Cu2+; D-Mannose; O2; H2S; tungstate; Spermidine; GLUM; Mg; met-L-ala-L; L-Proline; Ursin; Enterobactin; Co2+; Na+; L-Glutamate; Fe2+; Molybdate; ocdca; gly-pro-L; Ala-Ala; Fumarate; Gly-Cys; Folate; NH3; Sucrose; Gly-Met; Maltose; Sulfite; Sulfate; ala-L-Thr-L; 4-Hydroxybenzoate; D-Lactate; Hg2+; AMP; Pyruvate; Tetrathionate; L-Arginine; H+; NADP; gly-asn-L; Pb; Cl-; Zn2+; Palmitate; Cd2+; H2; L-Leucine; PAN; XAN; Chorismate; Gly-Gln; Dulcose; D-Fructose; Putrescine; L-Valine; L-Tryptophan; fe3; Gly-Tyr; GMP; ala-L-glu-L; L-Tyrosine; H2O; L-alanylglycine; Thiamin; TRHL; D-Glucose; ala-L-asp-L; Acetaldehyde; Phosphate; Ala-Gln; Ala-His; gly-asp-L; Ethanol; Salicin; gly-glu-L; L-Aspartate; Myristic acid; Acetate; Cys-Gly; Malonate; BIOT.
Boundary reactions, cytosol, leaves the system: glycogen(n-1); Biomass.